AGORA2 Escherichia coli KTE195: genome-scale metabolic model of Escherichia coli KTE195 (version 2.01)
AGORA2 reconstructs the metabolism of human-associated microbes: drafts from KBase/ModelSEED refined with the DEMETER pipeline (Heinken et al. 2023, PMID 36658342).

The model has 3559 reactions, 3098 metabolites and 1468 genes. Metabolites by compartment: cytosol 1998, extracellular space 550, periplasm 550.

Subsystems (reactions, genes):
- Transport, periplasmatic: 1135, 0
- Exchange/demand reaction: 569, 116
- Glycerophospholipid metabolism: 204, 79
- Drug metabolism: 182, 4
- Fatty acid synthesis: 133, 16
- Nucleotide interconversion: 86, 77
- Arginine and proline metabolism: 45, 72
- Reactions with no subsystem: 41, 19
- Cell wall biosynthesis: 40, 41
- Glycolysis/gluconeogenesis: 38, 75
- Pyruvate metabolism: 34, 89
- Xenobiotics metabolism: 34, 45
- Valine, leucine, and isoleucine metabolism: 31, 43
- Pentose phosphate pathway: 31, 47
- Pentose and glucuronate interconversions: 30, 56
- Methionine and cysteine metabolism: 30, 46
- Lipopolysaccharide biosynthesis: 30, 35
- Folate metabolism: 29, 33
- Fructose and mannose metabolism: 29, 56
- Ubiquinone and other terpenoid-quinone biosynthesis: 28, 19
- Starch and sucrose metabolism: 27, 28
- Citric acid cycle: 26, 47
- Flavonoid, isoflavonoid, and polyphenol metabolism: 23, 21
- Glycine, serine, alanine, and threonine metabolism: 23, 50
- Pyrimidine synthesis: 23, 22
- Fatty acid oxidation: 22, 24
- Lysine metabolism: 21, 24
- Glyoxylate and dicarboxylate metabolism: 20, 40
- Vitamin B12 metabolism: 20, 13
- NAD metabolism: 20, 30
- Terpenoid backbone biosynthesis: 20, 18
- Phenylalanine metabolism: 20, 29
- Biotin metabolism: 19, 13
- Tryptophan metabolism: 18, 29
- Aminosugar metabolism: 18, 36
- Peptide metabolism: 18, 10
- Propanoate metabolism: 17, 34
- Purine catabolism: 17, 28
- Miscellaneous: 17, 34
- Pyrimidine catabolism: 16, 23
- Vitamin B2 metabolism: 16, 23
- Histidine metabolism: 16, 18
- Thiamine metabolism: 15, 22
- Galactose metabolism: 15, 24
- Vitamin B6 metabolism: 14, 23
- Sulfur metabolism: 14, 21
- CoA synthesis: 13, 11
- Purine synthesis: 13, 14
- Sphingolipid metabolism: 13, 8
- Glutathione metabolism: 12, 22
- Glutamate metabolism: 12, 22
- Alanine and aspartate metabolism: 12, 19
- Butanoate metabolism: 11, 14
- Inositol phosphate metabolism: 11, 10
- Tyrosine metabolism: 9, 26
- Heme synthesis: 9, 11
- Ascorbate and aldarate metabolism: 8, 13
- Beta-alanine metabolism: 8, 19
- Urea cycle: 8, 19
- N-glycan degradation: 8, 8
- Bile acid metabolism: 6, 2
- Nucleotide sugar metabolism: 6, 20
- Others: 6, 8
- Methane metabolism: 5, 6
- Plant polysaccharide degradation: 5, 4
- Cholesterol metabolism: 5, 6
- O-glycan degradation: 5, 2
- Unassigned: 5, 7
- Aminobenzoate degradation: 4, 6
- Nucleotide salvage pathway: 4, 6
- Phenylpropanoid biosynthesis: 4, 2
- Squalene and cholesterol synthesis: 4, 7
- Primary amine metabolism: 4, 7
- Geraniol degradation: 4, 11
- Nitrogen metabolism: 4, 4
- Vitamin A metabolism: 4, 18
- Zeatin biosynthesis: 3, 4
- Fluorobenzoate degradation: 3, 1
- Benzoate degradation: 3, 2
- Steroid metabolism: 3, 5
- Tetrahydrobiopterin metabolism: 3, 2
- Fatty acid biosynthesis: 3, 2
- Taurine and hypotaurine metabolism: 3, 8
- ROS detoxification: 3, 9
- Toluene degradation: 2, 3
- Atrazine degradation: 2, 2
- Oxidative phosphorylation: 2, 3
- Biosynthesis of siderophore group nonribosomal peptides: 2, 4
- Diterpenoid biosynthesis: 2, 1
- tRNA Charging: 2, 3
- Bile acid synthesis: 2, 16
- Histone phosphorylation: 2, 5
- Limonene and pinene degradation: 2, 3
- Naphthalene degradation: 2, 5
- CoA catabolism: 2, 3
- Isoquinoline alkaloid biosynthesis: 2, 2
- Selenoamino acid metabolism: 2, 4
- Carbon fixation pathways in prokaryotes: 1, 6
- Glycine, serine and threonine metabolism: 1, 1
- Ether lipid metabolism: 1, 1
- Transport, extracellular: 1, 0
- C5-branched dibasic acid metabolism: 1, 2
- Nicotine degradation: 1, 1
- Heparan sulfate degradation: 1, 1
- Glycosphingolipid metabolism: 1, 2
- Arachidonic acid metabolism: 1, 2
- D-Arginine and D-ornithine metabolism: 1, 2
- Cyanoamino acid metabolism: 1, 3
- Lipoate metabolism: 1, 2
- Carbon fixation in photosynthetic organisms: 1, 1